AGORA2 Streptococcus pneumoniae GA19923: Reactions with no subsystem
Organism: Streptococcus pneumoniae GA19923
4 reactions and 5 genes.

- ADP [cytosol] + 4 proton [extracellular space] + hydrogenphosphate [cytosol] -> ATP [cytosol] + Water [cytosol] + 3 proton [cytosol]. ATP synthase (four protons for one ATP) (EC 3.6.3.14), encoded by unknown gene and CN68_RS10015 and CN68_RS10010 and CN68_RS10025 and CN68_RS10020 and unknown genes and CN68_RS10030 and unknown gene.
- proton + Menaquinol 8 + Trimethylamine N-oxide -> Water + Menaquinone 8 + trimethylamine in the cytosol. Trimethylamine N-oxide reductase (menaquinol 8) (EC 1.6.6.9), no gene assigned.
- 0.0079397 10-Formyltetrahydrofolate + 0.0079397 2-Demethylmenaquinone 8 + 0.0079397 5-Methyltetrahydrofolate + 0.0079397 acyl carrier protein + 0.0018061 Peptidoglycan polymer (n subunits) + 0.0079397 Adenosylcobalamin + 0.0018061 Anteisoheptadecanoyllipoteichoic acid (n=24), linked, unsubstituted + 0.0018061 Anteisoheptadecanoyllipoteichoic acid (n=24), linked, N-acetyl-D-glucosamine + 0.0018061 Anteisoheptadecanoyllipoteichoic acid (n=24), linked, D-alanine substituted + 0.0018061 Anteisoheptadecanoyllipoteichoic acid (n=24), linked, glucose substituted + 0.26756 L-alanine + 0.0079397 S-Adenosyl-L-methionine + 0.1934 L-arginine + 0.14833 L-asparagine + 0.14833 L-aspartate + 41.2914 ATP + 0.0079397 calcium(2+) + 0.0079397 Chloride + 0.0085871 cardiolipin (tetraoctadecanoyl, n-C18:0) + 0.0085871 cardiolipin (14-methyl-hexadecanoyl, anteiso-C17) + 0.0085871 cardiolipin (15-methyl-hexadecanoyl, iso-C17) + 0.0079397 Coenzyme A + 0.0079397 Co2+ + 0.026124 CTP + 0.0079397 Cu2+ + 0.056954 L-cysteine + 0.016126 dATP + 0.01075 dCTP + 0.01075 dGTP + DNA replication + 0.016126 dTTP + 0.0079397 Flavin adenine dinucleotide oxidized + 0.0079397 Fe2+ + 0.0079397 Fe3+ + 0.261 L-glutamine + 0.261 L-glutamate + 0.40933 Glycine + 0.0018061 glycerol teichoic acid (n=45), linked, unsubstituted + 0.0018061 glycerol teichoic acid (n=45), linked, D-ala substituted + 0.0018061 glycerol teichoic acid (n=45), linked, glucose substituted + 0.0079397 Reduced glutathione + 0.042403 GTP + 41.257 proton + 0.081948 L-histidine + 0.0018061 Isoheptadecanoyllipoteichoic acid (n=24), linked, unsubstituted + 0.0018061 Isoheptadecanoyllipoteichoic acid (n=24), linked, N-acetyl-D-glucosamine + 0.0018061 Isoheptadecanoyllipoteichoic acid (n=24), linked, D-alanine substituted + 0.0018061 Isoheptadecanoyllipoteichoic acid (n=24), linked, glucose substituted + 0.27043 L-isoleucine + 0.0079397 potassium + 0.34746 L-leucine + 0.3237 L-lysine + 0.1135 L-methionine + 0.0079397 magnesium + 0.0079397 Mn2+ + 0.0079397 Menaquinone 8 + 0.0079397 Nicotinamide adenine dinucleotide + 0.0079397 Nicotinamide adenine dinucleotide phosphate + 0.0085871 phosphatidylethanolamine (dioctadecanoyl, n-C18:0) + 0.0085871 Phosphatidylethanolamine (14-methyl-hexadecanoyl, anteiso-C17) + 0.0085871 Phosphatidylethanolamine (15-methyl-hexadecanoyl, iso-C17) + 0.0085871 Phosphatidylglycerol (dioctadecanoyl, n-C18:0) + 0.0085871 Phosphatidylglycerol (14-methyl-hexadecanoyl, anteiso-C17) + 0.0085871 Phosphatidylglycerol (15-methyl-hexadecanoyl, iso-C17) + 0.17619 L-phenylalanine + 0.0079397 Protoheme + 0.16103 L-proline + Protein biosynthesis + 0.0079397 Putrescine + 0.0079397 Pyridoxal 5-phosphate + 0.0079397 Ubiquinone-8 + 0.0079397 Riboflavin + RNA transcription + 0.21675 L-serine + 0.0079397 Siroheme + 0.0079397 sulfate + 0.0079397 Spermidine + 0.0018061 Stearoyllipoteichoic acid (n=24), linked, unsubstituted + 0.0018061 Stearoyllipoteichoic acid (n=24), linked, N-acetyl-D-glucosamine + 0.0018061 Stearoyllipoteichoic acid (n=24), linked, D-alanine substituted + 0.0018061 Stearoyllipoteichoic acid (n=24), linked, glucose substituted + 0.0018061 minor teichoic acid (acetylgalactosamine glucose phosphate, n=30) + 0.0079397 5,6,7,8-Tetrahydrofolate + 0.0079397 Thiamine diphosphate + 0.18684 L-threonine + 0.054496 L-tryptophan + 0.11104 L-tyrosine + 0.0018061 Undecaprenyl diphosphate + 0.028225 UTP + 0.30772 L-valine + 0.0079397 Zinc -> 0.0072242 Peptidoglycan polymer (n-1 subunits) + 41.257 ADP + 0.0079397 apoprotein + Produced biomass + 0.0079397 Cobinamide + 0.0079397 5,6-Dimethylbenzimidazole + 45.354 Water + 41.2491 hydrogenphosphate + 0.1849 Diphosphate in the cytosol. bio1, no gene assigned.
- 2-Demethylmenaquinol 8 + proton + Trimethylamine N-oxide -> 2-Demethylmenaquinone 8 + Water + trimethylamine in the cytosol. Trimethylamine N-oxide reductase (demethylmenaquinol 8) (EC 1.6.6.9), no gene assigned.